One subsystem of bin_101 (hariszaf/microbetag), a genome-scale metabolic model of an organism or community that the file does not name: 12 reactions and 11 genes.
The model file names no subsystems; reactions are grouped by the subsystem or pathway that their identifiers have in BiGG, VMH, KEGG or MetaCyc, so a group may be only a fragment of its pathway.

1. ATP:D-ribose 5-phosphotransferase, EC 2.7.1.15
   D-Ribose + ATP → ADP + H+ + ribose-5-phosphate  (cytosol)
   Genes: bin_101.peg.703

2. D-ribose-5-phosphate aldose-ketose-isomerase, EC 5.3.1.6
   ribose-5-phosphate ⇌ D-Ribulose5-phosphate  (cytosol)
   Genes: bin_101.peg.545

3. D-Ribulose-5-phosphate 3-epimerase, EC 5.1.3.1
   D-Ribulose5-phosphate ⇌ D-Xylulose5-phosphate  (cytosol)
   Genes: bin_101.peg.1093

4. Sedoheptulose-7-phosphate:D-glyceraldehyde-3-phosphate glycolaldehyde transferase, EC 2.2.1.1
   Glyceraldehyde3-phosphate + Sedoheptulose7-phosphate ⇌ ribose-5-phosphate + D-Xylulose5-phosphate  (cytosol)
   Genes: bin_101.peg.1154 or bin_101.peg.1153

5. ATP:D-ribose-5-phosphate diphosphotransferase, EC 2.7.6.1
   ATP + ribose-5-phosphate ⇌ AMP + H+ + PRPP  (cytosol)
   Genes: bin_101.peg.414

6. ATP:2-dehydro-3-deoxy-D-gluconate 6-phosphotransferase, EC 2.7.1.178, 2.7.1.45
   2-keto-3-deoxygluconate + ATP → ADP + H+ + 2-Keto-3-deoxy-6-phosphogluconate  (cytosol)
   Genes: bin_101.peg.1950

7. 2-dehydro-3-deoxy-D-gluconate-6-phosphate D-glyceraldehyde-3-phosphate-lyase, EC 4.1.2.-, 4.1.2.14
   2-Keto-3-deoxy-6-phosphogluconate ⇌ Pyruvate + Glyceraldehyde3-phosphate  (cytosol)
   Genes: bin_101.peg.1949

8. sedoheptulose-7-phosphate:D-glyceraldehyde-3-phosphate glyceronetransferase, EC 2.2.1.2
   Sedoheptulose7-phosphate + Glyceraldehyde3-phosphate ⇌ D-fructose-6-phosphate + D-Erythrose4-phosphate  (cytosol)
   Genes: bin_101.peg.828

9. 2-deoxy-D-ribose-5-phosphate acetaldehyde-lyase (D-glyceraldehyde-3-phosphate-forming), EC 4.1.2.4
   deoxyribose-5-phosphate ⇌ Acetaldehyde + Glyceraldehyde3-phosphate  (cytosol)
   Genes: bin_101.peg.631

10. TRANSALDOL-RXN, EC 2.2.1.2
   Glyceraldehyde3-phosphate + Sedoheptulose7-phosphate → D-Erythrose4-phosphate + 6-O-phosphonato-beta-D-fructofuranose  (cytosol)

11. ATP:(R)-glycerate 2-phosphotransferase, EC 2.7.1.-, 2.7.1.165, 2.7.1.31
   Glycerate + ATP → ADP + H+ + 2-Phospho-D-glycerate  (cytosol)
   Genes: bin_101.peg.1905

12. Deoxyribokinase, EC 2.7.1.15
   ADP + H+ + deoxyribose-5-phosphate ⇌ Thyminose + ATP  (cytosol)
   Genes: bin_101.peg.703

Genes: bin_101.peg.1949, bin_101.peg.545, bin_101.peg.703, bin_101.peg.1950, bin_101.peg.1093, bin_101.peg.1905, bin_101.peg.828, bin_101.peg.631, bin_101.peg.414, bin_101.peg.1154, bin_101.peg.1153

Subsystem: Pentose phosphate pathway